# Cardiolipin Biosynthesis CL(i-14:0/i-12:0/i-17:0/i-14:0) (SMP0061852, PW062804)

Organism: Homo sapiens
Category: Disease

## Steps
1. NADH + Dihydroxyacetone phosphate + Hydrogen Ion => NAD + Glycerol 3-phosphate; catalysed by Glycerol-3-phosphate dehydrogenase [NAD(+)], cytoplasmic (GPD1)
2. Isotetradecanoyl-CoA + Glycerol 3-phosphate => Coenzyme A + LPA(i-14:0/0:0); catalysed by Glycerol-3-phosphate acyltransferase 1, mitochondrial (GPAM)
3. LPA(i-14:0/0:0) + Isododecanoyl-CoA => Coenzyme A + PA(i-14:0/i-12:0); catalysed by 1-acyl-sn-glycerol-3-phosphate acyltransferase epsilon (AGPAT5)
4. PA(i-14:0/i-12:0) + Cytidine triphosphate => CDP-DG(i-14:0/i-12:0) + Pyrophosphate; catalysed by Phosphatidate cytidylyltransferase 2 (CDS2); EC 2.7.7.41
5. CDP-DG(i-14:0/i-12:0) + Glycerol 3-phosphate => Cytidine monophosphate + PGP(i-14:0/i-12:0); catalysed by CDP-diacylglycerol--glycerol-3-phosphate 3-phosphatidyltransferase, mitochondrial (PGS1); EC 2.7.8.5
6. Water + PGP(i-14:0/i-12:0) => PG(i-14:0/i-12:0) + Phosphate; catalysed by Phosphatidylglycerophosphatase and protein-tyrosine phosphatase 1 (PTPMT1)
7. PG(i-14:0/i-12:0) + CDP-DG(i-17:0/i-14:0) => Cytidine monophosphate + CL(i-14:0/i-12:0/i-17:0/i-14:0); catalysed by Cardiolipin synthase (CRLS1)

## Linked pathways
Glycolysis via Dihydroxyacetone phosphate

## Proteins
Phosphatidate cytidylyltransferase 2 (CDS2, O95674); Cardiolipin synthase (CRLS1, Q9UJA2); CDP-diacylglycerol--glycerol-3-phosphate 3-phosphatidyltransferase, mitochondrial (PGS1, Q32NB8); Glycerol-3-phosphate acyltransferase 1, mitochondrial (GPAM, Q9HCL2); Glycerol-3-phosphate dehydrogenase [NAD(+)], cytoplasmic (GPD1, P21695); Phosphatidylglycerophosphatase and protein-tyrosine phosphatase 1 (PTPMT1, Q8WUK0); 1-acyl-sn-glycerol-3-phosphate acyltransferase epsilon (AGPAT5, Q9NUQ2)

## Metabolites
CDP-DG(i-14:0/i-12:0); CDP-DG(i-17:0/i-14:0); CL(i-14:0/i-12:0/i-17:0/i-14:0); Coenzyme A; Cytidine monophosphate; Cytidine triphosphate; Dihydroxyacetone phosphate; Glycerol 3-phosphate; Hydrogen Ion; Isododecanoyl-CoA; Isotetradecanoyl-CoA; LPA(i-14:0/0:0); NAD; NADH; PA(i-14:0/i-12:0); PG(i-14:0/i-12:0); PGP(i-14:0/i-12:0); Phosphate; Pyrophosphate; Water

## Description
Cardiolipin (CL) is an important component of the inner mitochondrial membrane where it constitutes about 20% of the total lipid composition. It is essential for the optimal function of numerous enzymes that are involved in mitochondrial energy metabolism. (Wikipedia) Cardiolipin biosynthesis occurs mainly in the mitochondria, but there also exists an alternative synthesis route for CDP-diacylglycerol that takes place in the endoplasmic reticulum. This second route may supplement this pathway. All membrane-localized enzymes are coloured dark green in the image. First, dihydroxyacetone phosphate (or glycerone phosphate) from glycolysis is used by the cytosolic enzyme glycerol-3-phosphate dehydrogenase [NAD(+)] to synthesize sn-glycerol 3-phosphate. Second, the mitochondrial outer membrane enzyme glycerol-3-phosphate acyltransferase esterifies an acyl-group to the sn-1 position of sn-glycerol 3-phosphate to form 1-acyl-sn-glycerol 3-phosphate (lysophosphatidic acid or LPA). Third, the enzyme 1-acyl-sn-glycerol-3-phosphate acyltransferase converts LPA into phosphatidic acid (PA or 1,2-diacyl-sn-glycerol 3-phosphate) by esterifying an acyl-group to the sn-2 position of the glycerol backbone. PA is then transferred to the inner mitochondrial membrane to continue cardiolipin synthesis. Fourth, magnesium-dependent phosphatidate cytidylyltransferase catalyzes the conversion of PA into CDP-diacylglycerol. Fifth, CDP-diacylglycerol--glycerol-3-phosphate 3-phosphatidyltransferase synthesizes phosphatidylglycerophosphate (PGP). Sixth, phosphatidylglycerophosphatase and protein-tyrosine phosphatase dephosphorylates PGP to form phosphatidylglycerol (PG). Last, cardiolipin synthase catalyzes the synthesis of cardiolipin by transferring a phosphatidyl group from a second CDP-diacylglycerol to PG. It requires a divalent metal cation cofactor. Newly synthesized cardiolipins undergo remodeling, a process carried out by the enzyme tafazzin. A mutated tafazzin gene disrupts this post-synthetic remodeling and causes Barth syndrome (BTHS), an X-linked human disease (PMID: 16973164). BTHS patients seem to lack acyl specificity and consequently, many potential cardiolipin species can exist (PMID: 16226238).

## References
PMID 16678169, PMID 21173190, PMID 22409430, PMID 18238778, PMID 16460752, PMID 24549054, PMID 7772607, PMID 14702039, PMID 17974005